# Biosynthesis of secondary metabolites - Chamaesiphon minutus (part 3 of 3)
KEGG pathway cmp01110
Organism: Chamaesiphon minutus (Prokaryotes > Bacteria > Cyanobacteriota > Chamaesiphon)
The steps and any description are KEGG's general ones. This genome's genes are matched to them by orthology.

## Further reactions
L-Proline <=> (S)-1-Pyrroline-5-carboxylate. L-Proline + NADP+ <=> (S)-1-Pyrroline-5-carboxylate + NADPH + H+ (R01251, EC 1.5.1.2). Catalysed by pyrroline-5-carboxylate reductase: Cha6605_5517.
L-Proline <=> (S)-1-Pyrroline-5-carboxylate. L-Proline + Quinone <=> (S)-1-Pyrroline-5-carboxylate + Hydroquinone (R01253, EC 1.5.5.2). Catalysed by RHH-type transcriptional regulator, proline utilization regulon repressor / proline dehydrogenase / delta 1-pyrroline-5-carboxylate dehydrogenase: Cha6605_5097.
Links 1-Acylglycerol and Glycerol. 1-Acylglycerol + H2O <=> Glycerol + Fatty acid (R01351, EC 3.1.1.23). Catalysed by acylglycerol lipase: Cha6605_1617.
Links D-Glyceraldehyde and D-Glycerate. D-Glyceraldehyde + NAD+ + H2O <=> D-Glycerate + NADH + H+ (R01752, EC 1.2.1.3). Catalysed by aldehyde dehydrogenase (NAD+): Cha6605_3084.
Links Triacylglycerol and 1,2-Diacyl-sn-glycerol. Triacylglycerol + H2O <=> 1,2-Diacyl-sn-glycerol + Fatty acid (R02250, EC 3.1.1.3). Catalysed by triacylglycerol lipase: Cha6605_2788.
Phosphatidate <=> CDP-diacylglycerol. CTP + Phosphatidate <=> Diphosphate + CDP-diacylglycerol (R01799, EC 2.7.7.41). Catalysed by phosphatidate cytidylyltransferase: Cha6605_0744.
Phosphatidate <=> 1-Acyl-sn-glycerol 3-phosphate. Phosphatidate + CoA <=> 1-Acyl-sn-glycerol 3-phosphate + Acyl-CoA (R02241, EC 2.3.1.51). Catalysed by 1-acyl-sn-glycerol-3-phosphate acyltransferase: Cha6605_5733.
1,2-Diacyl-sn-glycerol <=> Phosphatidate. ATP + 1,2-Diacyl-sn-glycerol <=> ADP + Phosphatidate (R02240, EC 2.7.1.107). Catalysed by diacylglycerol kinase (ATP): Cha6605_4304.
Links Triacylglycerol and 1,2-Diacyl-sn-glycerol. Triacylglycerol + CoA <=> 1,2-Diacyl-sn-glycerol + Acyl-CoA (R02251, EC 2.3.1.20). Catalysed by diacylglycerol/phytol O-acyltransferase: Cha6605_4188.
ADP <=> ATP. ATP + NDP <=> ADP + Nucleoside triphosphate (R00331, EC 2.7.4.6). Catalysed by nucleoside-diphosphate kinase: Cha6605_5810.
L-Glutamate 5-semialdehyde <=> L-Glutamyl 5-phosphate. L-Glutamate 5-semialdehyde + Orthophosphate + NADP+ <=> L-Glutamyl 5-phosphate + NADPH + H+ (R03313, EC 1.2.1.41). Catalysed by glutamate-5-semialdehyde dehydrogenase: Cha6605_3725, Cha6605_4180.
N-Acetyl-L-glutamate 5-semialdehyde <=> N-Acetyl-L-glutamate 5-phosphate. N-Acetyl-L-glutamate 5-semialdehyde + Orthophosphate + NADP+ <=> N-Acetyl-L-glutamate 5-phosphate + NADPH + H+ (R03443, EC 1.2.1.38). Catalysed by N-acetyl-gamma-glutamyl-phosphate reductase: Cha6605_3508.
L-Ornithine <=> L-Proline. L-Ornithine <=> L-Proline + Ammonia (R00671, EC 4.3.1.12). Catalysed by arginine dihydrolase / ornithine cyclodeaminase: Cha6605_4523.
sn-Glycerol 3-phosphate <=> Glycerone phosphate. sn-Glycerol 3-phosphate + NAD+ <=> Glycerone phosphate + NADH + H+ (R00842, EC 1.1.1.94). Catalysed by glycerol-3-phosphate dehydrogenase (NAD(P)+): Cha6605_3782.
sn-Glycerol 3-phosphate <=> Glycerone phosphate. sn-Glycerol 3-phosphate + NADP+ <=> Glycerone phosphate + NADPH + H+ (R00844, EC 1.1.1.94). Catalysed by glycerol-3-phosphate dehydrogenase (NAD(P)+): Cha6605_3782.
sn-Glycerol 3-phosphate <=> 1-Acyl-sn-glycerol 3-phosphate. Acyl phosphate + sn-Glycerol 3-phosphate <=> 1-Acyl-sn-glycerol 3-phosphate + Orthophosphate (R12241, EC 2.3.1.275). Catalysed by acyl phosphate:glycerol-3-phosphate acyltransferase: Cha6605_5323.
D-Ribulose 5-phosphate <=> D-Xylulose 5-phosphate (R01529, EC 5.1.3.1). Catalysed by ribulose-phosphate 3-epimerase: Cha6605_2999.
2-Polyprenyl-6-methoxyphenol <=> 2-Polyprenyl-6-methoxy-1,4-benzoquinone. 2-Polyprenyl-6-methoxyphenol + Oxygen <=> 2-Polyprenyl-6-methoxy-1,4-benzoquinone + H2O (R08773, EC 1.14.13.-). Catalysed by 2-octaprenyl-6-methoxyphenol hydroxylase: Cha6605_0153.
D-Fructose 6-phosphate <=> D-Fructose 1,6-bisphosphate. ATP + D-Fructose 6-phosphate <=> ADP + D-Fructose 1,6-bisphosphate (R00756, EC 2.7.1.11). Catalysed by ATP-dependent phosphofructokinase / diphosphate-dependent phosphofructokinase: Cha6605_0618.
D-Fructose 1,6-bisphosphate <=> Glycerone phosphate + D-Glyceraldehyde 3-phosphate (R01068, EC 4.1.2.13). Catalysed by fructose-bisphosphate aldolase, class I: Cha6605_3778, Cha6605_6076; fructose-bisphosphate aldolase, class II: Cha6605_2778; fructose-bisphosphate aldolase, class I: Cha6605_6114.
D-Glyceraldehyde 3-phosphate <=> Glycerone phosphate (R01015, EC 5.3.1.1). Catalysed by triosephosphate isomerase (TIM): Cha6605_3080.
D-Glyceraldehyde 3-phosphate <=> 3-Phospho-D-glyceroyl phosphate. D-Glyceraldehyde 3-phosphate + Orthophosphate + NAD+ <=> 3-Phospho-D-glyceroyl phosphate + NADH + H+ (R01061, EC 1.2.1.12, 1.2.1.59). Catalysed by glyceraldehyde 3-phosphate dehydrogenase (phosphorylating): Cha6605_1125; glyceraldehyde-3-phosphate dehydrogenase (NAD(P)+) (phosphorylating): Cha6605_3592.
D-Glyceraldehyde 3-phosphate <=> 3-Phospho-D-glyceroyl phosphate. D-Glyceraldehyde 3-phosphate + Orthophosphate + NADP+ <=> 3-Phospho-D-glyceroyl phosphate + NADPH + H+ (R01063, EC 1.2.1.59). Catalysed by glyceraldehyde-3-phosphate dehydrogenase (NAD(P)+) (phosphorylating): Cha6605_3592.
D-Glyceraldehyde 3-phosphate + D-Fructose 6-phosphate <=> D-Erythrose 4-phosphate + D-Xylulose 5-phosphate. D-Fructose 6-phosphate + D-Glyceraldehyde 3-phosphate <=> D-Erythrose 4-phosphate + D-Xylulose 5-phosphate (R01067, EC 2.2.1.1). Catalysed by transketolase: Cha6605_5497.
D-Glyceraldehyde 3-phosphate + Sedoheptulose 7-phosphate <=> D-Xylulose 5-phosphate + D-Ribose 5-phosphate. Sedoheptulose 7-phosphate + D-Glyceraldehyde 3-phosphate <=> D-Ribose 5-phosphate + D-Xylulose 5-phosphate (R01641, EC 2.2.1.1). Catalysed by transketolase: Cha6605_5497.
D-Ribose 5-phosphate <=> 5-Phospho-alpha-D-ribose 1-diphosphate. ATP + D-Ribose 5-phosphate <=> AMP + 5-Phospho-alpha-D-ribose 1-diphosphate (R01049, EC 2.7.6.1). Catalysed by ribose-phosphate pyrophosphokinase: Cha6605_5502.
D-Ribose 5-phosphate <=> D-Ribulose 5-phosphate (R01056, EC 5.3.1.6). Catalysed by ribose 5-phosphate isomerase A: Cha6605_0265.
D-Glyceraldehyde 3-phosphate + Sedoheptulose 7-phosphate <=> D-Erythrose 4-phosphate + D-Fructose 6-phosphate. Sedoheptulose 7-phosphate + D-Glyceraldehyde 3-phosphate <=> D-Erythrose 4-phosphate + D-Fructose 6-phosphate (R08575, EC 2.2.1.2). Catalysed by transaldolase: Cha6605_4030, Cha6605_6112.
D-Fructose 6-phosphate <=> D-Fructose 1,6-bisphosphate. D-Fructose 1,6-bisphosphate + H2O <=> D-Fructose 6-phosphate + Orthophosphate (R00762, EC 3.1.3.11). Catalysed by fructose-1,6-bisphosphatase II / sedoheptulose-1,7-bisphosphatase: Cha6605_5869.
D-Fructose 6-phosphate <=> D-Fructose 1,6-bisphosphate. Diphosphate + D-Fructose 6-phosphate <=> Orthophosphate + D-Fructose 1,6-bisphosphate (R00764, EC 2.7.1.90). Catalysed by ATP-dependent phosphofructokinase / diphosphate-dependent phosphofructokinase: Cha6605_0618.
2-Oxoadipate <=> Glutaryl-CoA. 2-Oxoadipate + CoA + NAD+ <=> Glutaryl-CoA + CO2 + NADH + H+ (R01933, EC 1.2.1.-). Catalysed by dihydrolipoyl dehydrogenase: Cha6605_5068.
Indole <=> L-Tryptophan. L-Serine + Indole <=> L-Tryptophan + H2O (R00674, EC 4.2.1.20). Catalysed by tryptophan synthase alpha chain: Cha6605_0477, Cha6605_1483; tryptophan synthase beta chain: Cha6605_1482, Cha6605_5374.
Urea <=> Urea-1-carboxylate. ATP + Urea + HCO3- <=> ADP + Orthophosphate + Urea-1-carboxylate (R00774, EC 6.3.4.6). Catalysed by urea/guanidine carboxylase: Cha6605_4533.
L-Arginine <=> Agmatine. L-Arginine <=> Agmatine + CO2 (R00566, EC 4.1.1.19). Catalysed by arginine decarboxylase: Cha6605_5272.
Agmatine <=> Putrescine. Agmatine + H2O <=> Putrescine + Urea (R01157, EC 3.5.3.11). Catalysed by agmatinase: Cha6605_3250.
Agmatine <=> N1-[(S)-3-amino-3-carboxypropyl]agmatine. N1-[(S)-3-amino-3-carboxypropyl]agmatine + NADP+ + H2O <=> Agmatine + L-Aspartate 4-semialdehyde + NADPH + H+ (R13291, EC 1.5.1.55). Catalysed by carboxyaminopropylagmatine dehydrogenase: Cha6605_4312.
N1-[(S)-3-amino-3-carboxypropyl]agmatine <=> N1-(3-Aminopropyl)agmatine. N1-[(S)-3-amino-3-carboxypropyl]agmatine <=> N1-(3-Aminopropyl)agmatine + CO2 (R13284, EC 4.1.1.127). Catalysed by carboxyaminopropylagmatine decarboxylase: Cha6605_4314.
Isocitrate <=> Oxalosuccinate. Isocitrate + NADP+ <=> Oxalosuccinate + NADPH + H+ (R01899, EC 1.1.1.42). Catalysed by isocitrate dehydrogenase: Cha6605_5304.
Oxalosuccinate <=> 2-Oxoglutarate. Oxalosuccinate <=> 2-Oxoglutarate + CO2 (R00268, EC 1.1.1.42). Catalysed by isocitrate dehydrogenase: Cha6605_5304.
D-Glucose 1-phosphate <=> alpha-D-Glucose 6-phosphate (R00959, EC 5.4.2.2). Catalysed by phosphoglucomutase: Cha6605_1279.
alpha-D-Glucose 6-phosphate <=> beta-D-Glucose 6-phosphate (R02739, EC 5.3.1.9). Catalysed by glucose-6-phosphate isomerase: Cha6605_4256.
beta-D-Glucose 6-phosphate <=> D-Glucono-1,5-lactone 6-phosphate. beta-D-Glucose 6-phosphate + NADP+ <=> D-Glucono-1,5-lactone 6-phosphate + NADPH + H+ (R02736, EC 1.1.1.363, 1.1.1.49). Catalysed by glucose-6-phosphate 1-dehydrogenase: Cha6605_4032.
D-Glucono-1,5-lactone 6-phosphate <=> 6-Phospho-D-gluconate. D-Glucono-1,5-lactone 6-phosphate + H2O <=> 6-Phospho-D-gluconate (R02035, EC 3.1.1.31). Catalysed by 6-phosphogluconolactonase: Cha6605_5398.
6-Phospho-D-gluconate <=> D-Ribulose 5-phosphate. 6-Phospho-D-gluconate + NADP+ <=> D-Ribulose 5-phosphate + CO2 + NADPH + H+ (R01528, EC 1.1.1.44). Catalysed by 6-phosphogluconate dehydrogenase: Cha6605_4893.
6-Phospho-D-gluconate <=> D-Ribulose 5-phosphate. 6-Phospho-D-gluconate + NAD+ <=> D-Ribulose 5-phosphate + CO2 + NADH + H+ (R10221, EC 1.1.1.343). Catalysed by 6-phosphogluconate dehydrogenase: Cha6605_4893.
beta-D-Glucose 6-phosphate <=> D-Glucono-1,5-lactone 6-phosphate. beta-D-Glucose 6-phosphate + NAD+ <=> D-Glucono-1,5-lactone 6-phosphate + NADH + H+ (R10907, EC 1.1.1.363). Catalysed by glucose-6-phosphate 1-dehydrogenase: Cha6605_4032.
alpha-D-Glucose 6-phosphate <=> beta-D-Fructose 6-phosphate (R02740, EC 5.3.1.9). Catalysed by glucose-6-phosphate isomerase: Cha6605_4256.
alpha-D-Glucose 6-phosphate <=> D-Fructose 6-phosphate (R13199, EC 5.3.1.9). Catalysed by glucose-6-phosphate isomerase: Cha6605_4256.
D-Glucose 1-phosphate <=> D-Glucose 6-phosphate (R08639, EC 5.4.2.2). Catalysed by phosphoglucomutase: Cha6605_1279.
D-Glucose 6-phosphate <=> D-Glucose. ATP + D-Glucose <=> ADP + D-Glucose 6-phosphate (R00299, EC 2.7.1.2). Catalysed by glucokinase: Cha6605_5421, Cha6605_6113; glucokinase: Cha6605_5689.
D-Gluconic acid <=> 6-Phospho-D-gluconate. ATP + D-Gluconic acid <=> ADP + 6-Phospho-D-gluconate (R01737, EC 2.7.1.12). Catalysed by gluconokinase: Cha6605_0824.
D-Glucose 6-phosphate <=> D-Fructose 6-phosphate (R00771, EC 5.3.1.9). Catalysed by glucose-6-phosphate isomerase: Cha6605_4256.
1D-myo-Inositol 3-phosphate <=> myo-Inositol. 1D-myo-Inositol 3-phosphate + H2O <=> myo-Inositol + Orthophosphate (R01187, EC 3.1.3.25). Catalysed by myo-inositol-1(or 4)-monophosphatase: Cha6605_4175, Cha6605_4417.
Starch <=> D-Glucose 1-phosphate. Starch + Orthophosphate <=> Amylose + D-Glucose 1-phosphate (R02111, EC 2.4.1.1). Catalysed by glycogen phosphorylase: Cha6605_0610, Cha6605_3362; 4-alpha-glucanotransferase: Cha6605_5375.
Starch <=> Maltose + Dextrin. Starch <=> Dextrin + Maltose (R02112, EC 3.2.1.1, 3.2.1.133). Catalysed by alpha-amylase: Cha6605_2740, Cha6605_4271; cyclomaltodextrinase / maltogenic alpha-amylase / neopullulanase: Cha6605_4780.
Maltodextrin <=> Maltose. Maltodextrin + H2O <=> Maltose (R11262, EC 3.2.1.1, 3.2.1.133). Catalysed by alpha-amylase: Cha6605_2740, Cha6605_4271; cyclomaltodextrinase / maltogenic alpha-amylase / neopullulanase: Cha6605_4780.
alpha,alpha-Trehalose <=> D-Glucose. alpha,alpha-Trehalose + H2O <=> 2 D-Glucose (R00010, EC 3.2.1.28). Catalysed by alpha,alpha-trehalase: Cha6605_3117.
L-Homoserine <=> O-Succinyl-L-homoserine. Succinyl-CoA + L-Homoserine <=> CoA + O-Succinyl-L-homoserine (R01777, EC 2.3.1.46). Catalysed by homoserine O-acetyltransferase/O-succinyltransferase: Cha6605_0262.
Succinate <=> Succinyl-CoA. ATP + Succinate + CoA <=> ADP + Orthophosphate + Succinyl-CoA (R00405, EC 6.2.1.5). Catalysed by succinyl-CoA synthetase alpha subunit: Cha6605_3678; succinyl-CoA synthetase beta subunit: Cha6605_3679.
Succinate <=> Fumarate. Quinone + Succinate <=> Hydroquinone + Fumarate (R02164, EC 1.3.5.1). Catalysed by succinate dehydrogenase flavoprotein subunit: Cha6605_4667; succinate dehydrogenase iron-sulfur subunit: Cha6605_4666; succinate dehydrogenase cytochrome b subunit: Cha6605_4668.
L-Threonine <=> 2-Oxobutanoate. L-Threonine <=> 2-Oxobutanoate + Ammonia (R00996, EC 4.3.1.19). Catalysed by threonine dehydratase: Cha6605_4272.
(2'S)-Deoxymyxol 2'-alpha-L-fucoside <=> (3R,2'S)-Myxol 2'-alpha-L-fucoside (R07556, EC 1.14.13.-). Catalysed by beta-carotene hydroxylase: Cha6605_0285.
(3R,2'S)-Myxol 2'-alpha-L-fucoside <=> (3S,2'S)-4-Ketomyxol 2'-alpha-L-fucoside. (3R,2'S)-Myxol 2'-alpha-L-fucoside + 2 Reduced acceptor + 2 Oxygen <=> (3S,2'S)-4-Ketomyxol 2'-alpha-L-fucoside + 2 Acceptor + 3 H2O (R07557, EC 1.14.99.64). Catalysed by beta-carotene/zeaxanthin 4-ketolase: Cha6605_0315, Cha6605_4514, Cha6605_5744.
Geranyl diphosphate <=> all-trans-Nonaprenyl diphosphate. Geranyl diphosphate + 7 Isopentenyl diphosphate <=> all-trans-Nonaprenyl diphosphate + 7 Diphosphate (R09250, EC 2.5.1.84). Catalysed by all-trans-nonaprenyl-diphosphate synthase: Cha6605_4130.
Links Echinenone and 3'-Hydroxyechinenone. Echinenone + 2 Reduced ferredoxin + H+ + Oxygen <=> 3'-Hydroxyechinenone + 2 Oxidized ferredoxin + H2O (R07561, EC 1.14.13.-). Catalysed by beta-carotene hydroxylase: Cha6605_0285.
Links 3'-Hydroxyechinenone and Phoenicoxanthin. 3'-Hydroxyechinenone + 2 Reduced acceptor + 2 Oxygen <=> Phoenicoxanthin + 2 Acceptor + 3 H2O (R07566, EC 1.14.99.64). Catalysed by beta-carotene/zeaxanthin 4-ketolase: Cha6605_0315, Cha6605_4514, Cha6605_5744.
Adonixanthin <=> Astaxanthin. Adonixanthin + 2 Reduced acceptor + 2 Oxygen <=> Astaxanthin + 2 Acceptor + 3 H2O (R07573, EC 1.14.99.64). Catalysed by beta-carotene/zeaxanthin 4-ketolase: Cha6605_0315, Cha6605_4514, Cha6605_5744.
3-Hydroxyechinenone <=> Phoenicoxanthin. 3-Hydroxyechinenone + 2 Reduced acceptor + 2 Oxygen <=> Phoenicoxanthin + 2 Acceptor + 3 H2O (R07567, EC 1.14.99.63). Catalysed by beta-carotene/zeaxanthin 4-ketolase: Cha6605_0315, Cha6605_4514, Cha6605_5744.
Zeaxanthin <=> Adonixanthin. Zeaxanthin + 2 Reduced acceptor + 2 Oxygen <=> Adonixanthin + 2 Acceptor + 3 H2O (R07571, EC 1.14.99.64). Catalysed by beta-carotene/zeaxanthin 4-ketolase: Cha6605_0315, Cha6605_4514, Cha6605_5744.
Links beta-Cryptoxanthin and 3'-Hydroxyechinenone. beta-Cryptoxanthin + 2 Reduced acceptor + 2 Oxygen <=> 3'-Hydroxyechinenone + 2 Acceptor + 3 H2O (R07564, EC 1.14.99.63). Catalysed by beta-carotene/zeaxanthin 4-ketolase: Cha6605_0315, Cha6605_4514, Cha6605_5744.
beta-Cryptoxanthin <=> 3-Hydroxyechinenone. beta-Cryptoxanthin + 2 Reduced acceptor + 2 Oxygen <=> 3-Hydroxyechinenone + 2 Acceptor + 3 H2O (R07565, EC 1.14.99.64). Catalysed by beta-carotene/zeaxanthin 4-ketolase: Cha6605_0315, Cha6605_4514, Cha6605_5744.
Penicillin <=> Penicilloic acid. Penicillin + H2O <=> Penicilloic acid (R06363, EC 3.5.2.6). Catalysed by beta-lactamase class A: Cha6605_0408, Cha6605_5518, Cha6605_6160.
Fe-coproporphyrin III <=> Coproporphyrin III. Fe-coproporphyrin III + 2 H+ <=> Coproporphyrin III + Fe2+ (R11329, EC 4.99.1.9). Catalysed by protoporphyrin/coproporphyrin ferrochelatase: Cha6605_1170, Cha6605_3830.
Aminofructose 6-phosphate <=> Iminoerythrose 4-phosphate. Aminofructose 6-phosphate + D-Ribose 5-phosphate <=> Iminoerythrose 4-phosphate + Sedoheptulose 7-phosphate (R06590, EC 2.2.1.1). Catalysed by transketolase: Cha6605_5497.
AMP <=> ADP. ATP + AMP <=> 2 ADP (R00127, EC 2.7.4.3). Catalysed by adenylate kinase: Cha6605_4720.
IMP <=> 1-(5'-Phosphoribosyl)-5-formamido-4-imidazolecarboxamide. IMP + H2O <=> 1-(5'-Phosphoribosyl)-5-formamido-4-imidazolecarboxamide (R01127, EC 3.5.4.10). Catalysed by phosphoribosylaminoimidazolecarboxamide formyltransferase / IMP cyclohydrolase: Cha6605_4646.
IMP <=> Xanthosine 5'-phosphate. IMP + NAD+ + H2O <=> Xanthosine 5'-phosphate + NADH + H+ (R01130, EC 1.1.1.205). Catalysed by IMP dehydrogenase: Cha6605_2657.
Xanthosine 5'-phosphate <=> Xanthosine. Xanthosine 5'-phosphate + H2O <=> Xanthosine + Orthophosphate (R02719, EC 3.1.3.5). Catalysed by 5'/3'-nucleotidase: Cha6605_0310.
L-Asparagine <=> L-Aspartate. L-Asparagine + H2O <=> L-Aspartate + Ammonia (R00485, EC 3.5.1.1). Catalysed by L-asparaginase: Cha6605_5076; L-asparaginase / beta-aspartyl-peptidase: Cha6605_4518.
Sulfate <=> Adenylyl sulfate. ATP + Sulfate <=> Diphosphate + Adenylyl sulfate (R00529, EC 2.7.7.4). Catalysed by sulfate adenylyltransferase: Cha6605_3028.
L-Asparagine <=> L-Aspartate. ATP + L-Aspartate + L-Glutamine + H2O <=> AMP + Diphosphate + L-Asparagine + L-Glutamate (R00578, EC 6.3.5.4). Catalysed by asparagine synthase (glutamine-hydrolysing): Cha6605_3030, Cha6605_5883.
Ethanol <=> Acetaldehyde. Ethanol + NADP+ <=> Acetaldehyde + NADPH + H+ (R00746, EC 1.1.1.2). Catalysed by alcohol dehydrogenase (NADP+): Cha6605_0350.
Ethanol <=> Acetaldehyde. Ethanol + NAD+ <=> Acetaldehyde + NADH + H+ (R00754, EC 1.1.1.1). Catalysed by S-(hydroxymethyl)glutathione dehydrogenase / alcohol dehydrogenase: Cha6605_4900.
5-Phosphoribosylamine <=> 5-Phospho-alpha-D-ribose 1-diphosphate. 5-Phosphoribosylamine + Diphosphate + L-Glutamate <=> L-Glutamine + 5-Phospho-alpha-D-ribose 1-diphosphate + H2O (R01072, EC 2.4.2.14). Catalysed by amidophosphoribosyltransferase: Cha6605_0289.
L-Leucine <=> 4-Methyl-2-oxopentanoate. L-Leucine + 2-Oxoglutarate <=> 4-Methyl-2-oxopentanoate + L-Glutamate (R01090, EC 2.6.1.42). Catalysed by branched-chain amino acid aminotransferase: Cha6605_4829.
beta-D-Glucose <=> beta-D-Glucose 6-phosphate. ATP + beta-D-Glucose <=> ADP + beta-D-Glucose 6-phosphate (R01600, EC 2.7.1.2). Catalysed by glucokinase: Cha6605_5421, Cha6605_6113; glucokinase: Cha6605_5689.
alpha-D-Glucose <=> alpha-D-Glucose 6-phosphate. ATP + alpha-D-Glucose <=> ADP + alpha-D-Glucose 6-phosphate (R01786, EC 2.7.1.2). Catalysed by glucokinase: Cha6605_5421, Cha6605_6113; glucokinase: Cha6605_5689.
N-Acetylornithine <=> N-Acetyl-L-glutamate 5-semialdehyde. N-Acetylornithine + 2-Oxoglutarate <=> N-Acetyl-L-glutamate 5-semialdehyde + L-Glutamate (R02283, EC 2.6.1.11). Catalysed by acetylornithine/N-succinyldiaminopimelate aminotransferase: Cha6605_3247.
Bilirubin <=> Biliverdin. Bilirubin + NAD+ <=> Biliverdin + NADH + H+ (R02391, EC 1.3.1.24). Catalysed by biliverdin reductase: Cha6605_2462.
Bilirubin <=> Biliverdin. Bilirubin + NADP+ <=> Biliverdin + NADPH + H+ (R02393, EC 1.3.1.24). Catalysed by biliverdin reductase: Cha6605_2462.
Prunasin <=> Mandelonitrile. Prunasin + H2O <=> Mandelonitrile + D-Glucose (R02558, EC 3.2.1.21). Catalysed by beta-glucosidase: Cha6605_0231.
Prunasin <=> Amygdalin. Prunasin + D-Glucose <=> Amygdalin + H2O (R02985, EC 3.2.1.21). Catalysed by beta-glucosidase: Cha6605_0231.
5-Phosphoribosylamine <=> 5'-Phosphoribosylglycinamide. ATP + 5-Phosphoribosylamine + Glycine <=> ADP + Orthophosphate + 5'-Phosphoribosylglycinamide (R04144, EC 6.3.4.13). Catalysed by phosphoribosylamine---glycine ligase: Cha6605_0730.
5'-Phosphoribosylglycinamide <=> 5'-Phosphoribosyl-N-formylglycinamide. 10-Formyltetrahydrofolate + 5'-Phosphoribosylglycinamide <=> Tetrahydrofolate + 5'-Phosphoribosyl-N-formylglycinamide (R04325, EC 2.1.2.2). Catalysed by phosphoribosylglycinamide formyltransferase 1: Cha6605_5817.
5'-Phosphoribosyl-N-formylglycinamide <=> 2-(Formamido)-N1-(5'-phosphoribosyl)acetamidine. ATP + 5'-Phosphoribosyl-N-formylglycinamide + L-Glutamine + H2O <=> ADP + Orthophosphate + 2-(Formamido)-N1-(5'-phosphoribosyl)acetamidine + L-Glutamate (R04463, EC 6.3.5.3). Catalysed by phosphoribosylformylglycinamidine synthase subunit PurS: Cha6605_4640; phosphoribosylformylglycinamidine synthase subunit PurQ / glutaminase: Cha6605_4641; phosphoribosylformylglycinamidine synthase subunit PurL: Cha6605_0719.
2-(Formamido)-N1-(5'-phosphoribosyl)acetamidine <=> Aminoimidazole ribotide. ATP + 2-(Formamido)-N1-(5'-phosphoribosyl)acetamidine <=> ADP + Orthophosphate + Aminoimidazole ribotide (R04208, EC 6.3.3.1). Catalysed by phosphoribosylformylglycinamidine cyclo-ligase: Cha6605_0573.
Aminoimidazole ribotide <=> 5-Carboxyamino-1-(5-phospho-D-ribosyl)imidazole. ATP + Aminoimidazole ribotide + HCO3- <=> ADP + Orthophosphate + 5-Carboxyamino-1-(5-phospho-D-ribosyl)imidazole (R07404, EC 6.3.4.18). Catalysed by 5-(carboxyamino)imidazole ribonucleotide synthase: Cha6605_2584.
5-Carboxyamino-1-(5-phospho-D-ribosyl)imidazole <=> 1-(5-Phospho-D-ribosyl)-5-amino-4-imidazolecarboxylate (R07405, EC 5.4.99.18). Catalysed by 5-(carboxyamino)imidazole ribonucleotide mutase: Cha6605_3445.
1-(5-Phospho-D-ribosyl)-5-amino-4-imidazolecarboxylate <=> 1-(5'-Phosphoribosyl)-5-amino-4-(N-succinocarboxamide)-imidazole. ATP + 1-(5-Phospho-D-ribosyl)-5-amino-4-imidazolecarboxylate + L-Aspartate <=> ADP + Orthophosphate + 1-(5'-Phosphoribosyl)-5-amino-4-(N-succinocarboxamide)-imidazole (R04591, EC 6.3.2.6). Catalysed by phosphoribosylaminoimidazole-succinocarboxamide synthase: Cha6605_0548.
1-(5'-Phosphoribosyl)-5-amino-4-(N-succinocarboxamide)-imidazole <=> 1-(5'-Phosphoribosyl)-5-amino-4-imidazolecarboxamide. 1-(5'-Phosphoribosyl)-5-amino-4-(N-succinocarboxamide)-imidazole <=> Fumarate + 1-(5'-Phosphoribosyl)-5-amino-4-imidazolecarboxamide (R04559, EC 4.3.2.2). Catalysed by adenylosuccinate lyase: Cha6605_3067.
1-(5'-Phosphoribosyl)-5-amino-4-imidazolecarboxamide <=> 1-(5'-Phosphoribosyl)-5-formamido-4-imidazolecarboxamide. 10-Formyltetrahydrofolate + 1-(5'-Phosphoribosyl)-5-amino-4-imidazolecarboxamide <=> Tetrahydrofolate + 1-(5'-Phosphoribosyl)-5-formamido-4-imidazolecarboxamide (R04560, EC 2.1.2.3). Catalysed by phosphoribosylaminoimidazolecarboxamide formyltransferase / IMP cyclohydrolase: Cha6605_4646.
5'-Phosphoribosylglycinamide <=> 5'-Phosphoribosyl-N-formylglycinamide. Formate + ATP + 5'-Phosphoribosylglycinamide <=> ADP + Orthophosphate + 5'-Phosphoribosyl-N-formylglycinamide (R06974, EC 6.3.1.21). Catalysed by phosphoribosylglycinamide formyltransferase 2: Cha6605_0186.
Chlorophyllide <=> Protochlorophyllide. Chlorophyllide + NADP+ <=> Protochlorophyllide + NADPH + H+ (R03845, EC 1.3.1.33). Catalysed by protochlorophyllide reductase: Cha6605_5745.
Chlorophyllide <=> Protochlorophyllide. Chlorophyllide + Oxidized ferredoxin + 2 ADP + 2 Orthophosphate <=> Protochlorophyllide + Reduced ferredoxin + 2 ATP + 2 H2O (R06282, EC 1.3.7.7). Catalysed by light-independent protochlorophyllide reductase subunit L: Cha6605_4481; light-independent protochlorophyllide reductase subunit N: Cha6605_4482; light-independent protochlorophyllide reductase subunit B: Cha6605_3485.
Chlorophyllide <=> Chlorophyll a. Chlorophyllide + Phytyl diphosphate <=> Chlorophyll a + Diphosphate (R06284, EC 2.5.1.62). Catalysed by chlorophyll/bacteriochlorophyll a synthase: Cha6605_3313.
Chlorophyllide b <=> Chlorophyll b. Chlorophyllide b + Phytyl diphosphate <=> Chlorophyll b + Diphosphate (R09067, EC 2.5.1.62). Catalysed by chlorophyll/bacteriochlorophyll a synthase: Cha6605_3313.
Bacteriochlorophyllide a <=> Geranylgeranyl bacteriochlorophyllide a. Geranylgeranyl diphosphate + Bacteriochlorophyllide a <=> Geranylgeranyl bacteriochlorophyllide a + Diphosphate (R11514, EC 2.5.1.133). Catalysed by chlorophyll/bacteriochlorophyll a synthase: Cha6605_3313.
Divinyl chlorophyllide a <=> Divinylprotochlorophyllide. Divinyl chlorophyllide a + NADP+ <=> Divinylprotochlorophyllide + NADPH + H+ (R06286, EC 1.3.1.33). Catalysed by protochlorophyllide reductase: Cha6605_5745.
Bacteriochlorophyll a <=> Geranylgeranyl bacteriochlorophyllide a. Bacteriochlorophyll a + 3 NADP+ <=> Geranylgeranyl bacteriochlorophyllide a + 3 NADPH + 3 H+ (R11226, EC 1.3.1.111). Catalysed by geranylgeranyl diphosphate/geranylgeranyl-bacteriochlorophyllide a reductase: Cha6605_5468.
D-Fructose <=> D-Fructose 6-phosphate. ATP + D-Fructose <=> ADP + D-Fructose 6-phosphate (R00760, EC 2.7.1.4). Catalysed by fructokinase: Cha6605_5726.
Sucrose 6'-phosphate <=> Sucrose. Sucrose 6'-phosphate + H2O <=> Sucrose + Orthophosphate (R00805, EC 3.1.3.24). Catalysed by sucrose-6-phosphatase: Cha6605_0297.
Sucrose <=> D-Fructose. Sucrose + H2O <=> D-Fructose + D-Glucose (R00801, EC 3.2.1.26). Catalysed by beta-fructofuranosidase: Cha6605_3777.
Links UDP-glucose and UDP-6-sulfoquinovose. UDP-glucose + Sulfite <=> UDP-6-sulfoquinovose + H2O (R05775, EC 3.13.1.1). Catalysed by UDP-sulfoquinovose synthase: Cha6605_3768.
Prephytoene diphosphate <=> all-trans-Phytoene + Diphosphate (R07270, EC 2.5.1.32). Catalysed by 15-cis-phytoene synthase: Cha6605_4758.
Enzyme N6-(dihydrolipoyl)lysine + NAD+ <=> Enzyme N6-(lipoyl)lysine + NADH + H+ (R07618, EC 1.8.1.4). Catalysed by dihydrolipoyl dehydrogenase: Cha6605_5068.

## Other genes on the map
Cha6605_4959: fatty acid/phospholipid synthesis protein PlsX [K03621; EC 2.3.1.274]

## Modules complete in this genome
Lysine biosynthesis, DAP aminotransferase pathway, aspartate => lysine (M00527)
Tocopherol/tocotorienol biosynthesis, homogentisate + phytyl/geranylgeranyl-PP => tocopherol/tocotorienol (M00112)
Valine/isoleucine biosynthesis, pyruvate => valine / 2-oxobutanoate => isoleucine (M00019)
Cysteine biosynthesis, serine => cysteine (M00021)
Tryptophan biosynthesis, chorismate => tryptophan (M00023)
C10-C20 isoprenoid biosynthesis, bacteria (M00364)
Threonine biosynthesis, aspartate => homoserine => threonine (M00018)
Heme biosynthesis, plants and bacteria, glutamate => heme (M00121)
C5 isoprenoid biosynthesis, non-mevalonate pathway (M00096)
Lycopene biosynthesis, geranylgeranyl-PP => lycopene (M00097)
Trehalose biosynthesis, D-glucose-1P => trehalose (M00565)
Leucine biosynthesis, 2-oxoisovalerate => 2-oxoisocaproate (M00432)
dTDP-L-Rha biosynthesis, Glc-1P => dTDP-L-Rha (M00793)
Phylloquinone biosynthesis, chorismate (+ phytyl-PP) => phylloquinol (M00932)
Zeaxanthin biosynthesis, lycopene => beta-carotene => zeaxanthin (M01045)

## Related pathways
Glycolysis / Gluconeogenesis; Citrate cycle (TCA cycle); Pentose phosphate pathway; Ascorbate and aldarate metabolism; Ubiquinone and other terpenoid-quinone biosynthesis; Arginine biosynthesis; Purine metabolism; Alanine, aspartate and glutamate metabolism; Glycine, serine and threonine metabolism; Monobactam biosynthesis; Cysteine and methionine metabolism; Valine, leucine and isoleucine degradation; Valine, leucine and isoleucine biosynthesis; Lysine biosynthesis; Carbapenem biosynthesis; Histidine metabolism; Tryptophan metabolism; Phenylalanine, tyrosine and tryptophan biosynthesis; Novobiocin biosynthesis; Phenazine biosynthesis; Cyanoamino acid metabolism; Starch and sucrose metabolism; Streptomycin biosynthesis; Polyketide sugar unit biosynthesis; Acarbose and validamycin biosynthesis; Glycerophospholipid metabolism; Glyoxylate and dicarboxylate metabolism; Butanoate metabolism; Riboflavin metabolism; Pantothenate and CoA biosynthesis; Porphyrin metabolism; Terpenoid backbone biosynthesis; Carotenoid biosynthesis; Biosynthesis of various plant secondary metabolites; Biosynthesis of siderophore group nonribosomal peptides
